1196159.3 (emmamglass/PATHGENN): Phenylalanine, tyrosine and tryptophan biosynthesis
Organism: Listeria monocytogenes serotype 4b str. 81-0558
19 reactions and 29 genes.
The model file names no subsystems; reactions are grouped by the subsystem or pathway that their identifiers have in BiGG, VMH, KEGG or MetaCyc, so a group may be only a fragment of its pathway.
Gene identifiers with a prefix, such as lmf:LMOf2365_1555, appear to be sequence matches in KEGG and can belong to other species.

reaction | equation | compartment | EC | gene rule | PMID
rxn19253_c: L-Arogenate hydro-lyase (decarboxylating) | Pretyrosine + H+ → H2O + CO2 + L-Phenylalanine | cytosol | 4.2.1.51, 4.2.1.91 | lmf:LMOf2365_1555 or spt:SPA1000 or ror:RORB6_24320 or mmes:MMSR116_04655 or haa:A5892_18630 | -
rxn27110_c: Shikimate 5-Dehydrogenase | Shikimate + NADP ⇌ 3-Dehydroshikimate + NADPH + H+ | cytosol | 1.1.1.25, 1.1.1.282 | lmf:LMOf2365_2269 or lmf:LMOf2365_1509 or lmo:lmo0490 or puv:PUV_21100 | -
rxn30580_c: 3-DEHYDROQUINATE-DEHYDRATASE-RXN | 5-Dehydroquinate ⇌ H2O + 3-Dehydroshikimate | cytosol | 4.2.1.10 | puv:PUV_21100 or lmf:LMOf2365_0521 | -
rxn38069_c: Dahpsyn-Rxn.N | H2O + Phosphoenolpyruvate + D-Erythrose4-phosphate → Phosphate + DAHP | cytosol | 2.5.1.54, 4.1.2.15 | lmo:lmo1600 | -
rxn32559_c: 3-Dehydroquinate-Synthase-Rxn.D | DAHP → 5-Dehydroquinate + Phosphate | cytosol | 4.2.3.4 | lmf:LMOf2365_1956 | -
rxn37694_c: L-arogenate:2-oxoglutarate aminotransferase | Oxaloacetate + Pretyrosine ⇌ L-Aspartate + Prephenate | cytosol | 2.6.1.57, 2.6.1.78 | mdv:C5Q96_00430 | -
rxn33346_c: Prephenate Dehydratase | Prephenate + H+ → H2O + CO2 + Phenylpyruvate | cytosol | 4.2.1.51, 4.2.1.91 | lmf:LMOf2365_1555 or spt:SPA1000 or ror:RORB6_24320 or mmes:MMSR116_04655 or haa:A5892_18630 | -
rxn33078_c: Prephenate Dehydrogenase | NAD + Prephenate → NADH + CO2 + p-hydroxyphenylpyruvate | cytosol | 1.3.1.12 | lmf:LMOf2365_1953 | -
rxn38710_c: ATP:shikimate 3-phosphotransferase | ATP + Shikimate ⇌ ADP + H+ + 3-phosphoshikimate | cytosol | 2.7.1.71 | lmf:LMOf2365_1774 | -
rxn33166_c: 3-Phosphoshikimate 1-Carboxyvinyltransferase | 3-phosphoshikimate + Phosphoenolpyruvate → 5-O--1-Carboxyvinyl-3-phosphoshikimate + Phosphate | cytosol | 2.5.1.19 | lmf:LMOf2365_1952 or emg:BBD33_02220 | -
rxn32460_c: Chorismate Synthase | 5-O--1-Carboxyvinyl-3-phosphoshikimate → Phosphate + Chorismate | cytosol | 4.2.3.5 | lmf:LMOf2365_1957 | -
rxn38043_c: ANS | L-Glutamine + Chorismate → Anthranilate + Pyruvate + L-Glutamate + H+ | cytosol | 4.1.3.27 | lmf:LMOf2365_2736 or sen:SACE_5354 or lmf:LMOf2365_1655 or lmf:LMOf2365_1654 | -
rxn38274_c: ANPRT | Anthranilate + PRPP → N-5-phosphoribosyl-anthranilate + PPi + H+ | cytosol | 2.4.2.18 | lmf:LMOf2365_1653 or daa:AKL17_1428 | -
rxn28082_c: Pra Isomerase | N-5-phosphoribosyl-anthranilate ⇌ 1-(2-carboxyphenylamino)-1-deoxyribulose 5-phosphate | cytosol | 5.3.1.24 | lmf:LMOf2365_1651 | -
rxn33706_c: 1-(2-Carboxyphenylamino)-1-deoxy-D-ribulose-5-phosphate | H+ + 1-(2-carboxyphenylamino)-1-deoxyribulose 5-phosphate → Indoleglycerol phosphate + H2O + CO2 | cytosol | 4.1.1.48 | lmf:LMOf2365_1652 | -
rxn33281_c: (1S,2R)-1-C-(Indol-3-Yl)Glycerol 3-Phosphate D-Glyceraldehyde-3-Phosphate-Lyase | Indoleglycerol phosphate ⇌ indol + Glyceraldehyde3-phosphate | cytosol | 4.1.2.8, 4.2.1.20 | lmf:LMOf2365_1650 or lmf:LMOf2365_1649 | -
rxn30979_c: L-Serine hydro-lyase (adding indoleglycerol-phosphate) | L-Serine + indol → L-Tryptophan + H2O | cytosol | 4.2.1.122, 4.2.1.20 | lmf:LMOf2365_1650 or lmf:LMOf2365_1649 | -
rxn32242_c: Chorismate Pyruvate-Lyase (Amino-Accepting; Anthranilate-Forming) | NH3 + Chorismate → H2O + Pyruvate + H+ + Anthranilate | cytosol | 4.1.3.27 | lmf:LMOf2365_2736 or sen:SACE_5354 or lmf:LMOf2365_1655 or lmf:LMOf2365_1654 | -
rxn33299_c: Chorismate Mutase | Chorismate → Prephenate | cytosol | 5.4.99.5 | lmo:lmo1600 or lmf:LMOf2365_1955 | -